Starch and sucrose metabolism in Flaviflexus massiliensis SIT4
Subsystem of EMBL GEMs Flaviflexus massiliensis SIT4, a genome-scale metabolic model of Flaviflexus massiliensis SIT4. It holds 3 reactions and 2 genes.
The model file names no subsystems; reactions are grouped by the subsystem or pathway that their identifiers have in BiGG, VMH, KEGG or MetaCyc, so a group may be only a fragment of its pathway.

1. Beta-fructofuranosidase (FFSD1r)
   H2O + Alpha,alpha'-Trehalose 6-phosphate => D-Fructose + D-Glucose 6-phosphate  (cytosol)
   Genes: WP_054953289.1

2. Maltose 6  phosphate glucosidase (MAL6PG), EC 3.2.1.122
   H2O + Maltose 6'-phosphate => D-Glucose 6-phosphate + D-Glucose  (cytosol)
   Genes: WP_054953289.1

3. Alpha glucosidase (MALT), EC 3.2.1.20
   H2O + Maltose => 2 D-Glucose  (cytosol)
   Genes: WP_054952470.1